2702.153 (emmamglass/bacterialvaginosis_interactions): Pyruvate metabolism
Organism: Gardnerella vaginalis
4 reactions and 4 genes.
The model file names no subsystems; reactions are grouped by the subsystem or pathway that their identifiers have in BiGG, VMH, KEGG or MetaCyc, so a group may be only a fragment of its pathway.
Identifiers like hde:HDEF_2129 are KEGG genes, often of other species, which seem to stand in for this genome's matching genes.

1. Glyoxalase Ii, EC 3.1.2.6
   (R)-S-Lactoylglutathione + H2O ⇌ GSH + D-Lactate + H+  (cytosol)
   Genes: hde:HDEF_2129

2. Pyruvate Formate Lyase, EC 2.3.1.54
   CoA + Pyruvate ⇌ Acetyl-CoA + Formate  (cytosol)
   Genes: gva:HMPREF0424_0886

3. NTP:pyruvate O2-phosphotransferase, EC 2.7.1.40
   NTP + Pyruvate ⇌ NDP + Phosphoenolpyruvate + H+  (cytosol)
   Genes: gva:HMPREF0424_0607

4. Phosphoenolpyruvate Carboxylase, EC 4.1.1.31
   H2O + CO2 + Phosphoenolpyruvate ⇌ Phosphate + Oxaloacetate + H+  (cytosol)
   Genes: gva:HMPREF0424_0018

Genes: hde:HDEF_2129, gva:HMPREF0424_0018, gva:HMPREF0424_0886, gva:HMPREF0424_0607